N-glycan degradation in Escherichia coli KTE76
Subsystem of AGORA2 Escherichia coli KTE76, a genome-scale metabolic model of Escherichia coli KTE76, version 2.01. It holds 8 reactions and 8 genes.

1. CMP-N-acetylneuraminate:alpha-N-acetylneuraminyl-2,3-beta-D-galactoside alpha-2,8-N-acetylneuraminyltransferase
   CMP-N-acetyl-beta-neuraminate(2-) + alpha-N-acetylneuraminosyl-(2->3)-beta-D-galactosyl-(1->4)-beta-D-glucosylceramide(1-) ⇌ CMP + GD3 + proton  (cytosol)
   Genes: A1UO_RS22630

2. CMP-N-acetylneuraminate:alpha-N-acetylneuraminyl-2,3-beta-D-galactoside alpha-2,8-N-acetylneuraminyltransferase
   alpha-N-Acetylneuraminyl-2,3-beta-D-galactosyl-R + CMP-N-acetyl-beta-neuraminate(2-) ⇌ alpha-N-Acetylneuraminyl-2,8-alpha-N-acetylneuraminyl-2,3-beta-D- galactosyl-R + CMP + proton  (cytosol)
   Genes: A1UO_RS22630

3. Acylneuraminyl hydrolase
   N-acetylneuraminate + GT1b ⇌ GQ1 + Water  (cytosol)
   Genes: WP_023063648.1

4. Acylneuraminyl hydrolase
   N-acetylneuraminate + D-galactosyl-N-acylsphingosine + proton ⇌ N-Acetylneuraminyl-Galactosylceramide + Water  (cytosol)
   Genes: WP_023063648.1

5. beta-L-galactose-1-phosphate phosphohydrolase
   D-galactopyranose 1-phosphate + Water ⇌ L-Galactose + hydrogenphosphate  (cytosol)
   Genes: WP_001299673.1

6. Dolichyl-beta-D-mannosyl-phosphate dolichylphosphohydrolase
   Dolichyl phosphate D-mannose, human liver homolog + 10 Water ⇌ dolichyl phosphate(2-) + 10 proton + 10 D-Mannose  (cytosol)
   Genes: WP_001551807.1

7. D-Galactosyl-N-acetyl-D-galactosaminyl-(N-acetylneuraminyl)-D- galactosyl-D-glucosylceramide galactohydrolase
   ganglioside GM1 + Water ⇌ N-Acetyl-D-galactosaminyl-1,4-beta-N-acetylneuraminyl-2,3-alpha-D- galactosyl-1,4-beta-D-glucosylceramide + D-Galactose  (cytosol)
   Genes: A1UO_RS22980 or WP_001550695.1

8. UDP-alpha-D-galactose:D-galactosyl-(1->4)-beta-D-glucosyl-R 3-beta-galactosyltransferase
   D-Galactosyl-1,4-beta-D-glucosyl-R + UDP-D-galactose(2-) ⇌ D-Galactosyl-1,3-beta-D-galactosyl-1,4-beta-D-glucosyl-R + proton + UDP  (cytosol)
   Genes: A1UO_RS00120 or WP_001550626.1